One subsystem of AGORA2 Streptococcus agalactiae CCUG 49072, a genome-scale metabolic model of Streptococcus agalactiae CCUG 49072, version 2.01: 19 reactions and 24 genes.

reaction | equation | compartment | EC | gene rule | PMID
D-Arabinonate hydro-lyase | D-Arabinonate <-> 2-Dehydro-3-deoxy-D-xylonate + H2O | cytosol | - | WP_001270881.1 | -
L-arabinitol:NADP oxidoreductase | L-arabinitol + NADP+ <-> L-arabinose + H+ + NADPH | cytosol | 1.1.1.21 | SAG0077_RS118145 | -
L-arabinose isomerase | L-arabinose <-> L-Ribulose | cytosol | 5.3.1.4 | SAG0077_RS117215 or SAG0077_RS117385 or WP_001294263.1 | -
2-deoxy-D-gluconate 3-dehydrogenase | 2-Deoxy-D-gluconate + NAD+ <-> 3-Dehydro-2-deoxy-D-gluconate + H+ + NADH | cytosol | - | SAG0077_RS111295 | -
D-Gluconate:NAD+ 5-oxidoreductase | D-gluconate + NAD+ <-> 5-Dehydro-D-gluconate + H+ + NADH | cytosol | - | dhuD | -
D-Galactono-1,4-lactone hydroxyacylhydrolase | gamma-D-Galactonolactone + H2O <-> D-Galactonate + H+ | cytosol | - | WP_000240202.1 | -
ATP:D-galacturonate 1-phosphotransferase | ATP + D-Galacturonate <-> ADP + D-Galacturonate 1-phosphate | cytosol | - | udk | -
glucuronate isomerase (D-glucuronate) | D-glucuronate <-> D-Fructuronate | cytosol | 5.3.1.12 | WP_000143790.1 or SAG0077_RS113225 | -
Mannonate oxidoreductase | D-Mannonate + NAD+ <-> D-Fructuronate + H+ + NADH | cytosol | 1.1.1.57 | SAG0077_RS113215 | -
glucuronate isomerase (D-galacturonate) | D-Galacturonate <-> D-Tagaturonate | cytosol | 5.3.1.12 | SAG0077_RS113225 or WP_000143790.1 | -
D-mannonate hydrolyase | D-Mannonate -> 2-Dehydro-3-deoxy-D-gluconate + H2O | cytosol | 4.2.1.8 | SAG0077_RS113220 or WP_000426044.1 | -
2-dehydro-3-deoxygluconokinase | 2-Dehydro-3-deoxy-D-gluconate + ATP -> 2-Dehydro-3-deoxy-D-gluconate 6-phosphate + ADP + H+ | cytosol | 2.7.1.178, 2.7.1.45 | (SAG0077_RS113245 or SAG0077_RS111285) or SAG0077_RS112555 | -
2-deoxy-D-gluconate 3-dehydrogenase | 2-Dehydro-3-deoxy-D-gluconate + NAD+ <-> 2,5-Diketo-3-deoxy-D-gluconate + H+ + NADH | cytosol | - | SAG0077_RS111295 | -
L-ribulose-5-phosphate 3-epimerase | L-Ribulose 5-phosphate <-> L-Xylulose 5-phosphate | cytosol | 5.1.3.22, 5.-.-.- | 1105269.3.800_38.peg | -
L-ribulose-phosphate 4-epimerase | L-Ribulose 5-phosphate <-> D-xylulose 5-phosphate(2-) | cytosol | 5.1.3.4 | SAG0077_RS116575 or WP_001129979.1 | -
Rhamnulose-1-phosphate aldolase (xylulose-1-phosphate) | L-Xylulose 1-phosphate -> Dihydroxyacetone phosphate + glycolaldehyde | cytosol | 4.1.2.19 | SAG0077_RS116630 | -
UDP galactose:undecaprenyl-phosphate galactose phosphotransferase | Undecaprenyl phosphate + UDP-D-galactose(2-) <-> alpha-D-Galactosyl-diphosphoundecaprenol + UMP | cytosol | - | SAG0077_RS114880 | -
UDP-glucose 4,6-hydro-lyase (UDP-4-dehydro-6-deoxy-D-glucose-forming) | UDPglucose <-> H2O + UDP-4-dehydro-6-deoxy-D-glucose | cytosol | - | SAG0077_RS113220 or WP_000426044.1 | -
xylose isomerase | aldehydo-D-xylose <-> D-xylulose | cytosol | 5.3.1.5 | SAG0077_RS115760 or QOR44_RS02235 | -

Subsystem: Pentose and glucuronate interconversions